EICOSANOID METABOLISM in an organism or community that the file does not name
Subsystem of Skeletal Muscle ['T3(81438)'] (ACabbia/tissueModels-distance), a genome-scale metabolic model of an organism or community that the file does not name. It holds 83 reactions and 40 genes.
The model file names no subsystems; reactions are grouped by the subsystem or pathway that their identifiers have in BiGG, VMH, KEGG or MetaCyc, so a group may be only a fragment of its pathway.

reaction | equation | compartment | EC | gene rule | PMID
ALOX52: Arachidonate 5-lipoxygenase | 5(S)-HPETE(1-) => H2O + leukotriene A4(1-) | cytoplasm | 1.13.11.34 | HGNC:435 | -
LTA4H: Leukotriene A-4 hydrolase | H2O + leukotriene A4(1-) => leukotriene B4(1-) | cytoplasm | 3.3.2.6 | HGNC:6710 | -
LTC4Sr: Leukotriene C4 synthase | glutathionate(1-) + leukotriene A4(1-) => leukotriene C4(2-) | endoplasmic reticulum | 4.4.1.20 | HGNC:6719 or HGNC:7063 or HGNC:7064 | -
GGT5r: Gamma-glutamyltransferase 5 | H2O + leukotriene C4(2-) <=> L-glutamate(1-) + leukotriene D4 | endoplasmic reticulum | 3.4.19.14 | HGNC:4260 | -
P450LTB4r: cytochrome p450 leukotriene B4 | 20-hydroxy-leukotriene B4(1-) + NADPH(4-) + 1.5 dioxygen => 2 H2O + 20-hydroxy-20-oxoleukotriene B4(2-) + NADP(3-) | endoplasmic reticulum | - | - | -
RE3012R: RE3012 | 20-oxoleukotriene B4 + H2O + NAD(1-) <=> 2 H+ + 20-hydroxy-20-oxoleukotriene B4(2-) + NADH(2-) | endoplasmic reticulum | - | HGNC:403 or HGNC:405 | -
RE3562R: RE3562 | ATP(4-) + coenzyme A(4-) + 20-hydroxy-20-oxoleukotriene B4(2-) <=> 20-CoA-20-oxo-leukotriene B4 + AMP(2-) + diphosphate(3-) | endoplasmic reticulum | - | HGNC:10996 or HGNC:16496 or HGNC:16526 or HGNC:3569 or HGNC:3570 or HGNC:3571 | -
RE3335R: RE3335 | 6,7-dihydro-5-oxo-12-epi-leukotriene B + ATP(4-) + coenzyme A(4-) <=> 5-oxo-12(R)-hydroxy-eicosa-8E,10E,14Z-trienoyl-CoA + AMP(2-) + diphosphate(3-) | endoplasmic reticulum | - | HGNC:10996 or HGNC:16496 or HGNC:16526 or HGNC:3569 or HGNC:3570 or HGNC:3571 | -
RE3345R: RE3345 | 6,7-dihydro-5-oxo-12-epi-leukotriene B + ATP(4-) + coenzyme A(4-) <=> 5-oxo-12(S)-hydroxy-eicosa-8E,10E,14Z-trienoyl-CoA + AMP(2-) + diphosphate(3-) | endoplasmic reticulum | - | HGNC:10996 or HGNC:16496 or HGNC:16526 or HGNC:3569 or HGNC:3570 or HGNC:3571 | -
RE3446R: RE3446 | 10,11-dihydro-12-epi-leukotriene B4 + ATP(4-) + coenzyme A(4-) <=> 10,11-dihydro-LTB4-CoA + AMP(2-) + diphosphate(3-) | endoplasmic reticulum | - | HGNC:10996 or HGNC:16496 or HGNC:16526 or HGNC:3569 or HGNC:3570 or HGNC:3571 | -
RE3011R: RE3011 | 20-hydroxy-leukotriene B4(1-) + NAD(1-) <=> 20-oxoleukotriene B4 + H+ + NADH(2-) | endoplasmic reticulum | - | - | -
PGDI: Prostaglandin-H2 D-isomerase [Precursor] | prostaglandin H2(1-) <=> prostaglandin D2(1-) | cytoplasm | 5.3.99.2 | HGNC:17890 or HGNC:9592 | -
PGDIr: Prostaglandin-H2 D-isomerase [Precursor] | prostaglandin H2(1-) <=> prostaglandin D2(1-) | endoplasmic reticulum | 5.3.99.2 | HGNC:17890 or HGNC:9592 | -
RE1818R: RE1818 | 12-dehydro-leukotriene B4 + glutathionate(1-) <=> 12-oxo-c-LTB3 | endoplasmic reticulum | - | HGNC:7061 or HGNC:7063 or HGNC:7064 | -
RE2051C: RE2051 | 1-lyso-2-arachidonoyl-phosphatidate + H2O <=> 2-arachidonoylglycerol + phosphate | cytoplasm | - | HGNC:9228 or HGNC:9229 | -
RE2051G: RE2051 | 1-lyso-2-arachidonoyl-phosphatidate + H2O <=> 2-arachidonoylglycerol + phosphate | Golgi apparatus | - | HGNC:9229 | -
RE2051R: RE2051 | 1-lyso-2-arachidonoyl-phosphatidate + H2O <=> 2-arachidonoylglycerol + phosphate | endoplasmic reticulum | - | HGNC:9229 | -
RE2360N: RE2360 | acetyl-CoA(4-) + leukotriene E4(1-) <=> N-acetyl-leukotriene E4 + coenzyme A(4-) + H+ | nucleus | - | HGNC:18704 | -
RE3010M: RE3010 | leukotriene B4(1-) + NAD(1-) <=> 12-dehydro-leukotriene B4 + H+ + NADH(2-) | mitochondrion | - | HGNC:16985 | -
RE1818M: RE1818 | 12-dehydro-leukotriene B4 + glutathionate(1-) <=> 12-oxo-c-LTB3 | mitochondrion | - | HGNC:16906 or HGNC:4643 or HGNC:7061 | -
RE1819M: RE1819 | 12-oxo-c-LTB3 + H+ + NADPH(4-) <=> 10,11-dihydro-12R-hydroxy-leukotriene C4 + NADP(3-) | mitochondrion | - | HGNC:16985 | -
RE3307M: RE3307 | 6E-12-epi-leukotriene B4 + NADP(3-) <=> 5-oxo-6E-12-epi-leukotriene B4 + H+ + NADPH(4-) | mitochondrion | - | HGNC:16985 | -
RE3432M: RE3432 | 10,11-dihydro-12-oxo-LTB4 + H+ + NADPH(4-) <=> 10,11-dihydro-12-epi-leukotriene B4 + NADP(3-) | mitochondrion | - | HGNC:16985 | -
RE3446M: RE3446 | 10,11-dihydro-12-epi-leukotriene B4 + ATP(4-) + coenzyme A(4-) <=> 10,11-dihydro-LTB4-CoA + AMP(2-) + diphosphate(3-) | mitochondrion | - | HGNC:16496 or HGNC:16526 or HGNC:3569 or HGNC:3570 or HGNC:3571 | -
RE3335M: RE3335 | 6,7-dihydro-5-oxo-12-epi-leukotriene B + ATP(4-) + coenzyme A(4-) <=> 5-oxo-12(R)-hydroxy-eicosa-8E,10E,14Z-trienoyl-CoA + AMP(2-) + diphosphate(3-) | mitochondrion | - | HGNC:16496 or HGNC:16526 or HGNC:3569 or HGNC:3570 or HGNC:3571 | -
RE3345M: RE3345 | 6,7-dihydro-5-oxo-12-epi-leukotriene B + ATP(4-) + coenzyme A(4-) <=> 5-oxo-12(S)-hydroxy-eicosa-8E,10E,14Z-trienoyl-CoA + AMP(2-) + diphosphate(3-) | mitochondrion | - | HGNC:16496 or HGNC:16526 or HGNC:3569 or HGNC:3570 or HGNC:3571 | -
RE3562M: RE3562 | ATP(4-) + coenzyme A(4-) + 20-hydroxy-20-oxoleukotriene B4(2-) <=> 20-CoA-20-oxo-leukotriene B4 + AMP(2-) + diphosphate(3-) | mitochondrion | - | HGNC:16496 or HGNC:16526 or HGNC:3569 or HGNC:3570 or HGNC:3571 | -
RE3596M: RE3596 | 12-oxo-20-carboxy-leukotriene B4 + H+ + NADPH(4-) <=> 12-oxo-10,11-dihydro-20-COOH-LTB4 + NADP(3-) | mitochondrion | - | HGNC:16985 | -
RE3597M: RE3597 | H+ + 20-hydroxy-20-oxoleukotriene B4(2-) + NADPH(4-) <=> 20-COOH-10,11-dihydro-LTB4 + NADP(3-) | mitochondrion | - | HGNC:16985 | -
RE3011M: RE3011 | 20-hydroxy-leukotriene B4(1-) + NAD(1-) <=> 20-oxoleukotriene B4 + H+ + NADH(2-) | mitochondrion | - | HGNC:16354 | -
RE3012M: RE3012 | 20-oxoleukotriene B4 + H2O + NAD(1-) <=> 2 H+ + 20-hydroxy-20-oxoleukotriene B4(2-) + NADH(2-) | mitochondrion | - | HGNC:404 or HGNC:407 or HGNC:877 | -
RE3338M: RE3338 | 3(S),12(R)-dihydroxy-5-oxo-eicosa-8E,10E,14Z-trienoyl-CoA + NAD(1-) <=> 3,5-dioxo-12(R)-hydroxy-eicosa-8E,10E,14Z-trienoyl-CoA + H+ + NADH(2-) | mitochondrion | - | HGNC:3247 or HGNC:4799 or HGNC:4800 or HGNC:5213 | -
RE3336M: RE3336 | 3,5-dioxo-12(R)-hydroxy-eicosa-8E,10E,14Z-trienoyl-CoA + coenzyme A(4-) <=> 3-oxo-10(R)-hydroxy-octadeca-6E,8E,12Z-trienoyl-CoA + acetyl-CoA(4-) | mitochondrion | - | HGNC:4801 or HGNC:4803 or HGNC:83 | -
RE3339M: RE3339 | 3-oxo-10(R)-hydroxy-octadeca-6E,8E,12Z-trienoyl-CoA + H2O <=> 3-oxo-10(R)-hydroxy-octadeca-6E,8E,12Z-trienoate + coenzyme A(4-) + H+ | mitochondrion | - | HGNC:18431 or HGNC:24157 | -
RE3342M: RE3342 | 3,5-dioxo-12(S)-hydroxy-eicosa-8E,10E,14Z-trienoyl-CoA + coenzyme A(4-) <=> 3-oxo-10(S)-hydroxy-octadeca-6E,8E,12Z-trienoyl-CoA + acetyl-CoA(4-) | mitochondrion | - | HGNC:4801 or HGNC:4803 or HGNC:83 | -
RE3343M: RE3343 | 3-oxo-10(S)-hydroxy-octadeca-6E,8E,12Z-trienoyl-CoA + H2O <=> 3-oxo-10(S)-hydroxy-octadeca-6E,8E,12Z-trienoate + coenzyme A(4-) + H+ | mitochondrion | - | HGNC:18431 or HGNC:24157 | -
RE3443M: RE3443 | 3-oxo-5(S),12(R)-dihydroxy-eicosa-8-trans-6,14-cis-trienoyl-CoA + coenzyme A(4-) <=> 3(S),10(R)-OH-octadeca-6-trans-4,12-cis-trienoyl-CoA + acetyl-CoA(4-) | mitochondrion | - | HGNC:4801 or HGNC:4803 or HGNC:83 | -
RE3444M: RE3444 | 3(S),10(R)-OH-octadeca-6-trans-4,12-cis-trienoyl-CoA + H2O <=> 3(S),10(R)-OH-octadeca-6-trans-4,12-cis-trienoate + coenzyme A(4-) + H+ | mitochondrion | - | HGNC:18431 or HGNC:24157 | -
RE3559M: RE3559 | 18,20-dioxo-20-CoA-leukotriene B4 + coenzyme A(4-) <=> 18-CoA-18-oxo-dinorleukotriene B4 + acetyl-CoA(4-) | mitochondrion | - | HGNC:4801 or HGNC:4803 or HGNC:83 | -
RE3560M: RE3560 | 18-CoA-18-oxo-dinorleukotriene B4 + H2O <=> omega-carboxy-trinor-leukotriene B4 + coenzyme A(4-) + H+ | mitochondrion | - | HGNC:18431 or HGNC:24157 | -
RE3340M: RE3340 | 3(S),12(S)-dihydroxy-5-oxo-eicosa-8E,10E,14Z-trienoyl-CoA + NAD(1-) <=> 3,5-dioxo-12(S)-hydroxy-eicosa-8E,10E,14Z-trienoyl-CoA + H+ + NADH(2-) | mitochondrion | - | HGNC:3247 or HGNC:4799 or HGNC:4800 or HGNC:5213 | -
RE3448M: RE3448 | 3(S),5(S),12(R)-trihydroxy-eicosa-8-trans-6,14-cis-trienoyl-CoA + NAD(1-) <=> 3-oxo-5(S),12(R)-dihydroxy-eicosa-8-trans-6,14-cis-trienoyl-CoA + H+ + NADH(2-) | mitochondrion | - | HGNC:3247 or HGNC:4799 or HGNC:4800 or HGNC:5213 | -
RE3564M: RE3564 | 20-CoA-20-oxo-18R-hydroxyleucotriene B4 + NAD(1-) <=> 18,20-dioxo-20-CoA-leukotriene B4 + H+ + NADH(2-) | mitochondrion | - | HGNC:3247 or HGNC:4799 or HGNC:4800 or HGNC:5213 | -
RE3335X: RE3335 | 6,7-dihydro-5-oxo-12-epi-leukotriene B + ATP(4-) + coenzyme A(4-) <=> 5-oxo-12(R)-hydroxy-eicosa-8E,10E,14Z-trienoyl-CoA + AMP(2-) + diphosphate(3-) | peroxisome | - | HGNC:10996 or HGNC:16496 or HGNC:16526 or HGNC:3569 or HGNC:3570 or HGNC:3571 | -
RE3345X: RE3345 | 6,7-dihydro-5-oxo-12-epi-leukotriene B + ATP(4-) + coenzyme A(4-) <=> 5-oxo-12(S)-hydroxy-eicosa-8E,10E,14Z-trienoyl-CoA + AMP(2-) + diphosphate(3-) | peroxisome | - | HGNC:10996 or HGNC:16496 or HGNC:16526 or HGNC:3569 or HGNC:3570 or HGNC:3571 | -
RE3446X: RE3446 | 10,11-dihydro-12-epi-leukotriene B4 + ATP(4-) + coenzyme A(4-) <=> 10,11-dihydro-LTB4-CoA + AMP(2-) + diphosphate(3-) | peroxisome | - | HGNC:10996 or HGNC:16496 or HGNC:16526 or HGNC:3569 or HGNC:3570 or HGNC:3571 | -
RE3562X: RE3562 | ATP(4-) + coenzyme A(4-) + 20-hydroxy-20-oxoleukotriene B4(2-) <=> 20-CoA-20-oxo-leukotriene B4 + AMP(2-) + diphosphate(3-) | peroxisome | - | HGNC:10996 or HGNC:16496 or HGNC:16526 or HGNC:3569 or HGNC:3570 or HGNC:3571 | -
RE3577X: RE3577 | 20-COOH-leukotriene E4 + ATP(4-) + coenzyme A(4-) <=> CoA-20-COOH-LTE4 + AMP(2-) + diphosphate(3-) | peroxisome | - | HGNC:10996 or HGNC:16496 or HGNC:16526 or HGNC:3569 or HGNC:3570 or HGNC:3571 | -
RE3337M: RE3337 | 5-oxo-12(R)-hydroxy-eicosa-2E,8E,10E,14Z-tetraenoyl-CoA + H2O <=> 3(S),12(R)-dihydroxy-5-oxo-eicosa-8E,10E,14Z-trienoyl-CoA | mitochondrion | - | HGNC:3151 or HGNC:3247 or HGNC:4801 or HGNC:4803 | -
RE3344M: RE3344 | 5-oxo-12(S)-hydroxy-eicosa-2E,8E,10E,14Z-tetraenoyl-CoA + H2O <=> 3(S),12(S)-dihydroxy-5-oxo-eicosa-8E,10E,14Z-trienoyl-CoA | mitochondrion | - | HGNC:3151 or HGNC:3247 or HGNC:4801 or HGNC:4803 | -
RE3447M: RE3447 | 5(S),12(R)-dihydroxy-eicosa-2,8-trans-6,14-cis-tetraenoyl-CoA + H2O <=> 3(S),5(S),12(R)-trihydroxy-eicosa-8-trans-6,14-cis-trienoyl-CoA | mitochondrion | - | HGNC:3151 or HGNC:3247 or HGNC:4801 or HGNC:4803 | -
RE3496N: RE3496 | PGH3 + H+ <=> prostaglandin E3 | nucleus | - | HGNC:16049 | -
RE3500R: RE3500 | 5(S),6(S)-epoxy-15(R)-HEPE + H2O <=> 15-epi-lipoxin B5 | endoplasmic reticulum | - | HGNC:3401 | -
RE3532M: RE3532 | 9-deoxy-delta12-PGD2 + glutathionate(1-) <=> S-(9-deoxy-delta12-PGD2)-glutathione | mitochondrion | - | HGNC:16906 or HGNC:4643 or HGNC:7061 | -
RE3532R: RE3532 | 9-deoxy-delta12-PGD2 + glutathionate(1-) <=> S-(9-deoxy-delta12-PGD2)-glutathione | endoplasmic reticulum | - | HGNC:7061 or HGNC:7063 or HGNC:7064 | -
RE3533M: RE3533 | prostaglandin J2 + glutathionate(1-) <=> S-(PGJ2)-glutathione | mitochondrion | - | HGNC:16906 or HGNC:4643 or HGNC:7061 | -
RE3533R: RE3533 | prostaglandin J2 + glutathionate(1-) <=> S-(PGJ2)-glutathione | endoplasmic reticulum | - | HGNC:7061 or HGNC:7063 or HGNC:7064 | -
RE3534M: RE3534 | delta12-Prostaglandin J2 + glutathionate(1-) <=> S-(9-deoxy-delta9,12-PGD2)-glutathione | mitochondrion | - | HGNC:16906 or HGNC:4643 or HGNC:7061 | -
RE3534R: RE3534 | delta12-Prostaglandin J2 + glutathionate(1-) <=> S-(9-deoxy-delta9,12-PGD2)-glutathione | endoplasmic reticulum | - | HGNC:7061 or HGNC:7063 or HGNC:7064 | -
RE3554M: RE3554 | prostaglandin A2 + glutathionate(1-) <=> S-(PGA2)-glutathione + H+ | mitochondrion | - | HGNC:16906 or HGNC:4643 or HGNC:7061 | -
RE3554R: RE3554 | prostaglandin A2 + glutathionate(1-) <=> S-(PGA2)-glutathione + H+ | endoplasmic reticulum | - | HGNC:7061 or HGNC:7063 or HGNC:7064 | -
RE3557M: RE3557 | prostaglandin A1(1-) + glutathionate(1-) <=> S-(PGA1)-glutathione | mitochondrion | - | HGNC:16906 or HGNC:4643 or HGNC:7061 | -
RE3557R: RE3557 | prostaglandin A1(1-) + glutathionate(1-) <=> S-(PGA1)-glutathione | endoplasmic reticulum | - | HGNC:7061 or HGNC:7063 or HGNC:7064 | -
RE3563M: RE3563 | 18E-20-oxo-20-CoA-LTB4 + H2O <=> 20-CoA-20-oxo-18R-hydroxyleucotriene B4 | mitochondrion | - | HGNC:3151 or HGNC:3247 or HGNC:4801 or HGNC:4803 | -
RE3575X: RE3575 | CoA-20-COOH-18-oxo-LTE4 + coenzyme A(4-) <=> CoA-omega-COOH-dinor-LTE4 + acetyl-CoA(4-) | peroxisome | - | HGNC:82 | -
RE3336X: RE3336 | 3,5-dioxo-12(R)-hydroxy-eicosa-8E,10E,14Z-trienoyl-CoA + coenzyme A(4-) <=> 3-oxo-10(R)-hydroxy-octadeca-6E,8E,12Z-trienoyl-CoA + acetyl-CoA(4-) | peroxisome | - | HGNC:82 | -
RE3342X: RE3342 | 3,5-dioxo-12(S)-hydroxy-eicosa-8E,10E,14Z-trienoyl-CoA + coenzyme A(4-) <=> 3-oxo-10(S)-hydroxy-octadeca-6E,8E,12Z-trienoyl-CoA + acetyl-CoA(4-) | peroxisome | - | HGNC:82 | -
RE3443X: RE3443 | 3-oxo-5(S),12(R)-dihydroxy-eicosa-8-trans-6,14-cis-trienoyl-CoA + coenzyme A(4-) <=> 3(S),10(R)-OH-octadeca-6-trans-4,12-cis-trienoyl-CoA + acetyl-CoA(4-) | peroxisome | - | HGNC:82 | -
RE3559X: RE3559 | 18,20-dioxo-20-CoA-leukotriene B4 + coenzyme A(4-) <=> 18-CoA-18-oxo-dinorleukotriene B4 + acetyl-CoA(4-) | peroxisome | - | HGNC:82 | -
RE1818X: RE1818 | 12-dehydro-leukotriene B4 + glutathionate(1-) <=> 12-oxo-c-LTB3 | peroxisome | - | HGNC:16906 | -
RE1819X: RE1819 | 12-oxo-c-LTB3 + H+ + NADPH(4-) <=> 10,11-dihydro-12R-hydroxy-leukotriene C4 + NADP(3-) | peroxisome | - | HGNC:16985 | -
RE3307X: RE3307 | 6E-12-epi-leukotriene B4 + NADP(3-) <=> 5-oxo-6E-12-epi-leukotriene B4 + H+ + NADPH(4-) | peroxisome | - | HGNC:16985 | -
RE3432X: RE3432 | 10,11-dihydro-12-oxo-LTB4 + H+ + NADPH(4-) <=> 10,11-dihydro-12-epi-leukotriene B4 + NADP(3-) | peroxisome | - | HGNC:16985 | -
RE3502X: RE3502 | 5-HEPE + NADP(3-) <=> 5-oxo-EPE + H+ + NADPH(4-) | peroxisome | - | HGNC:16985 | -
RE3596X: RE3596 | 12-oxo-20-carboxy-leukotriene B4 + H+ + NADPH(4-) <=> 12-oxo-10,11-dihydro-20-COOH-LTB4 + NADP(3-) | peroxisome | - | HGNC:16985 | -
RE3597X: RE3597 | H+ + 20-hydroxy-20-oxoleukotriene B4(2-) + NADPH(4-) <=> 20-COOH-10,11-dihydro-LTB4 + NADP(3-) | peroxisome | - | HGNC:16985 | -
RE3010X: RE3010 | leukotriene B4(1-) + NAD(1-) <=> 12-dehydro-leukotriene B4 + H+ + NADH(2-) | peroxisome | - | HGNC:16985 | -
RE3338X: RE3338 | 3(S),12(R)-dihydroxy-5-oxo-eicosa-8E,10E,14Z-trienoyl-CoA + NAD(1-) <=> 3,5-dioxo-12(R)-hydroxy-eicosa-8E,10E,14Z-trienoyl-CoA + H+ + NADH(2-) | peroxisome | - | HGNC:3247 or HGNC:5213 | -
RE3340X: RE3340 | 3(S),12(S)-dihydroxy-5-oxo-eicosa-8E,10E,14Z-trienoyl-CoA + NAD(1-) <=> 3,5-dioxo-12(S)-hydroxy-eicosa-8E,10E,14Z-trienoyl-CoA + H+ + NADH(2-) | peroxisome | - | HGNC:3247 or HGNC:5213 | -
RE3448X: RE3448 | 3(S),5(S),12(R)-trihydroxy-eicosa-8-trans-6,14-cis-trienoyl-CoA + NAD(1-) <=> 3-oxo-5(S),12(R)-dihydroxy-eicosa-8-trans-6,14-cis-trienoyl-CoA + H+ + NADH(2-) | peroxisome | - | HGNC:3247 or HGNC:5213 | -
RE3564X: RE3564 | 20-CoA-20-oxo-18R-hydroxyleucotriene B4 + NAD(1-) <=> 18,20-dioxo-20-CoA-leukotriene B4 + H+ + NADH(2-) | peroxisome | - | HGNC:3247 or HGNC:5213 | -
RE3572X: RE3572 | CoA-20-COOH-18-oxo-LTE4 + H+ + NADH(2-) <=> 18(R)-hydroxy-20-oxo-20-CoA-LTE4 + NAD(1-) | peroxisome | - | HGNC:3247 or HGNC:5213 | -
RE3573X: RE3573 | 16,18-oxo-18-CoA-dinor-LTE4 + H+ + NADH(2-) <=> 16(S)-hydroxy-18-oxo-18-CoA-LTE4 + NAD(1-) | peroxisome | - | HGNC:3247 or HGNC:5213 | -

Genes: HGNC:435, HGNC:4260, HGNC:6710, HGNC:6719, HGNC:7063, HGNC:7064, HGNC:17890, HGNC:9592, HGNC:16906, HGNC:4643, HGNC:7061, HGNC:16985, HGNC:9228, HGNC:9229, HGNC:18704, HGNC:16354, HGNC:404, HGNC:407, HGNC:877, HGNC:403, HGNC:405, HGNC:16496, HGNC:16526, HGNC:3569, HGNC:3570, HGNC:3571, HGNC:10996, HGNC:4801, HGNC:4803, HGNC:83, HGNC:82, HGNC:3151, HGNC:3247, HGNC:4799, HGNC:4800, HGNC:5213, HGNC:18431, HGNC:24157, HGNC:16049, HGNC:3401